One subsystem of bh_ungapfilled_model (hariszaf/metabolic_toy_model), a genome-scale metabolic model of an organism or community that the file does not name: 8 reactions and 6 genes.
The model file names no subsystems; reactions are grouped by the subsystem or pathway that their identifiers have in BiGG, VMH, KEGG or MetaCyc, so a group may be only a fragment of its pathway.

- NADP + 5-Methyltetrahydrofolate ⇌ NADPH + H+ + 5-10-Methylenetetrahydrofolate in the cytosol. 5-methyltetrahydrofolate:NADP+ oxidoreductase (EC 1.5.1.20), encoded by fig.6666666.990220.peg.3387.
- NADP + 5-10-Methylenetetrahydrofolate ⇌ NADPH + 5-10-Methenyltetrahydrofolate in the cytosol. 5,10-methylenetetrahydrofolate:NADP+ oxidoreductase (EC 1.5.1.5), encoded by fig.6666666.990220.peg.4039.
- H2O + 5-10-Methenyltetrahydrofolate ⇌ H+ + 10-Formyltetrahydrofolate in the cytosol. 5,10-Methenyltetrahydrofolate 5-hydrolase(decyclizing) (EC 3.5.4.9), encoded by fig.6666666.990220.peg.4039.
- 2 H+ + Tetrahydrofolate + N-Formyl-GAR ⇌ H2O + 5-10-Methenyltetrahydrofolate + GAR in the cytosol. rxn03005 (EC 2.1.2.2), encoded by fig.6666666.990220.peg.2761.
- H2O + 5-10-Methenyltetrahydrofolate ⇌ H+ + 5-Formyltetrahydrofolate in the cytosol. S-Aminomethyldihydrolipoylprotein:(6S)-tetrahydrofolate aminomethyltransferase (ammonia-forming) (EC 2.1.2.10), encoded by fig.6666666.990220.peg.810.
- ATP + 5-Formyltetrahydrofolate → ADP + Phosphate + 5-10-Methenyltetrahydrofolate in the cytosol. 5-Formyltetrahydrofolate cyclo-ligase (ADP-forming) (EC 6.3.3.2), encoded by fig.6666666.990220.peg.130.
- NADP + Tetrahydrofolate ⇌ NADPH + H+ + Dihydrofolate in the cytosol. 5,6,7,8-Tetrahydrofolate:NADP+ oxidoreductase (EC 1.5.1.3), encoded by fig.6666666.990220.peg.2381.
- NADP + Dihydrofolate ⇌ NADPH + H+ + Folate in the cytosol. Dihydrofolate:NADP+ oxidoreductase (EC 1.5.1.3), encoded by fig.6666666.990220.peg.2381.

Subsystem: One carbon pool by folate